Pathway: Nucleotide excision repair - Escherichia coli K-12 C3026
KEGG pathway ecoc03420
Organism: Escherichia coli K-12 C3026 (Prokaryotes > Bacteria > Enterobacteria > Escherichia)
Genes are placed on KEGG's reference pathway by orthology. The organism may not use every step.
Class: Genetic Information Processing > Replication and repair

Genes:
* ligA (C3026_13405): DNA ligase (NAD(+)) LigA [K01972; EC 6.5.1.2]
* ligB (C3026_19760): aromatic ring-opening dioxygenase LigB [K01972; EC 6.5.1.2]
* C3026_20885: DNA polymerase I [K02335; EC 2.7.7.7]
* uvrD (C3026_20640): DNA helicase II [K03657; EC 5.6.2.4]
* C3026_21930: excinuclease ABC subunit A [K03701]
* C3026_04945: excinuclease ABC subunit B [K03702]
* uvrC (C3026_10855): excinuclease ABC subunit C [K03703]
* C3026_06715: transcription-repair coupling factor [K03723; EC 5.6.2.4]
